One subsystem of Oscillatoria_formosa_PCC_6407_net_KBase_model (jackmeersman/ComputationalBiologyResearch), a genome-scale metabolic model of Kamptonema formosum PCC 6407: 8 reactions and 5 genes.
The model file names no subsystems; reactions are grouped by the subsystem or pathway that their identifiers have in BiGG, VMH, KEGG or MetaCyc, so a group may be only a fragment of its pathway.

reaction | equation | compartment | EC | gene rule | PMID
(S)-2-Methyl-3-oxopropanoyl-CoA:pyruvate carboxyltransferase | Pyruvate + D-methylmalonyl-CoA <=> Oxaloacetate + Propionyl-CoA | cytosol_0 | 2.1.3.1 | kb|g.32187.CDS.3319 | -
Malonyl CoA pyruvate carboxytransferase | Pyruvate + Malonyl-CoA <=> Acetyl-CoA + Oxaloacetate | cytosol_0 | 2.1.3.1 | kb|g.32187.CDS.3319 | -
propanoyl CoA formate C propanoyltransferase | CoA + 2-Oxobutyrate <=> Formate + Propionyl-CoA | cytosol_0 | 2.3.1.-, 2.3.1.54 | kb|g.32187.CDS.4971 | -
Propanoate:CoA ligase (ADP-forming) | ATP + CoA + Propionate <=> ADP + Phosphate + Propionyl-CoA | cytosol_0 | 6.2.1.13 | kb|g.32187.CDS.2704 | -
3 oxopropanoate NADP oxidoreductase CoA malonylating | NADP + CoA + 3-Oxopropanoate <=> NADPH + H+ + Malonyl-CoA | cytosol_0 | 1.2.1.-, 1.2.1.18, 1.2.1.75 | kb|g.32187.CDS.2569 | -
ATP propanoate adenylyltransferase | PPi + Propionyladenylate => ATP + Propionate | cytosol_0 | 6.2.1.1, 6.2.1.17 | kb|g.32187.CDS.2704 | -
ATP propanoate phosphotransferase | ATP + Propionate <=> ADP + Propionyl phosphate | cytosol_0 | 2.7.2.1, 2.7.2.15 | kb|g.32187.CDS.6326 | -
Propionyladenylate CoA propionyltransferase | CoA + Propionyladenylate => AMP + H+ + Propionyl-CoA | cytosol_0 | 6.2.1.1, 6.2.1.17 | kb|g.32187.CDS.2704 | -

Subsystem: Propanoate metabolism